Core_model_1_0_0_alpha (Subasree514/Flux_Simulations): glycine biosynthesis I
Organism: an organism or community that the file does not name
3 reactions.

1. GLYOHMETRANS-RXN:NIL, EC 2.1.2.1
   L-Serine + Tetrahydrofolate ⇌ Glycine + H2O + METHYLENE-THF  (cytoplasm)

2. GLYOHMETRANS-RXN:NIL, EC 2.1.2.1
   L-Serine + Tetrahydrofolate ⇌ METHYLENE-THF + Glycine + H2O  (mitochondrion)

3. GLYOHMETRANS-RXN:NIL, EC 2.1.2.1
   Tetrahydrofolate + L-Serine ⇌ Glycine + H2O + METHYLENE-THF  (plastid)